Pathway: Vancomycin resistance - Leisingera sp. M523
KEGG pathway leim01502
Organism: Leisingera sp. M523 (Prokaryotes > Bacteria > Alphaproteobacteria > Leisingera)
Genes are placed on KEGG's reference pathway by orthology. The organism may not use every step.
Class: Human Diseases > Drug resistance: antimicrobial

[Genes]
* K3557_11790: D-alanine--D-alanine ligase [K01921; EC 6.3.2.4]
* alr (K3557_11110): (GenBank) alanine racemase [K01775; EC 5.1.1.1]
* murF (K3557_11850): (GenBank) UDP-N-acetylmuramoyl-tripeptide--D-alanyl-D-alanine ligase [K01929; EC 6.3.2.10]
* mraY (K3557_11845): (GenBank) phospho-N-acetylmuramoyl-pentapeptide-transferase [K01000; EC 2.7.8.13]
* K3557_11815: UDP-N-acetylglucosamine--N-acetylmuramyl-(pentapeptide) pyrophosphoryl-undecaprenol N-acetylglucosamine transferase [K02563; EC 2.4.1.227]
